Path2Models BMID000000141446: Citrate cycle (TCA cycle)
Organism: Yersinia pseudotuberculosis serotype O:1b (strain IP 31758)
25 reactions and 45 genes.
The model assigns no subsystems; reactions are grouped by the KEGG pathway of their KEGG reaction, so a group may be only a fragment of its pathway. Arrows are two-way because the pipeline did not curate directions.

1. oxalosuccinate carboxy-lyase (2-oxoglutarate-forming), EC 1.1.1.41, 1.1.1.42, 4.1.1.-
   H(+) + oxalatosuccinate(3-) ⇌ CO(2) + 2-oxoglutarate  (intracellular)
   Genes: YpsIP31758_1615 or MetaCyc_GH71_1655_MONOMER
   KEGG R00268

2. R00621, EC 1.2.4.2
   2 H(+) + 2-oxoglutarate + Thiamine diphosphate ⇌ CO(2) + 3-Carboxy-1-hydroxypropyl-ThPP  (intracellular)
   Genes: YpsIP31758_2881 or YpsIP31758_0135 or YpsIP31758_2880 or YpsIP31758_3360
   KEGG R00621

3. R03316, EC 1.2.4.2
   [Dihydrolipoyllysine-residue succinyltransferase] S-succinyldihydrolipoyllysine + Thiamine diphosphate ⇌ 3-Carboxy-1-hydroxypropyl-ThPP + Enzyme N6-(lipoyl)lysine  (intracellular)
   Genes: YpsIP31758_2881 or YpsIP31758_0135 or YpsIP31758_2880 or YpsIP31758_3360
   KEGG R03316

4. R03270, EC 1.2.4.1
   H(+) + [Dihydrolipoyllysine-residue acetyltransferase] S-acetyldihydrolipoyllysine + Thiamine diphosphate ⇌ 2-Hydroxyethyl-ThPP + Enzyme N6-(lipoyl)lysine  (intracellular)
   Genes: YpsIP31758_3363 or YpsIP31758_0135 or YpsIP31758_3360 or YpsIP31758_3362
   KEGG R03270

5. pyruvate:thiamin diphosphate acetaldehydetransferase (decarboxylating), EC 1.2.4.1, 2.2.1.6, 4.1.1.1
   H(+) + H(+) + pyruvate + Thiamine diphosphate ⇌ CO(2) + 2-Hydroxyethyl-ThPP  (intracellular)
   Genes: YpsIP31758_3363 or YpsIP31758_0154 or YpsIP31758_0155 or YpsIP31758_1838 or YpsIP31758_1839 or YpsIP31758_3400 or YpsIP31758_3401 or YpsIP31758_0135 or YpsIP31758_3360 or YpsIP31758_3362 or MetaCyc_GH71_2677_MONOMER or MetaCyc_GH71_3451_MONOMER
   KEGG R00014

6. ATP:oxaloacetate carboxy-lyase (transphosphorylating;phosphoenolpyruvate-forming), EC 4.1.1.49
   CO(2) + ADP + phosphoenolpyruvate ⇌ ATP + oxaloacetate  (intracellular)
   Genes: YpsIP31758_3978 or YpsIP31758_0125 or MetaCyc_GH71_4083_MONOMER
   KEGG R00341

7. acetyl-CoA:oxaloacetate C-acetyltransferase (thioester-hydrolysing), EC 2.3.3.1, 2.3.3.3, 4.1.3.7
   H2O + acetyl-CoA(4-) + oxaloacetate ⇌ H(+) + CoA + citrate  (intracellular)
   Genes: YpsIP31758_2886 or YpsIP31758_2156 or MetaCyc_GH71_2957_MONOMER
   KEGG R00351

8. citrate hydro-lyase (cis-aconitate-forming), EC 4.2.1.3, 4.2.1.4
   H2O + cis-aconitate(3-) ⇌ citrate  (intracellular)
   Genes: YpsIP31758_1920 or YpsIP31758_3359 or MetaCyc_GH71_1965_MONOMER or MetaCyc_GH71_3447_MONOMER
   KEGG R01325

9. acetyl-CoA:oxaloacetate C-acetyltransferase [(pro-S)-carboxymethyl-forming, ADP-phosphorylating], EC 2.3.3.8, 4.1.3.6
   CoA + citrate + ATP ⇌ acetyl-CoA(4-) + oxaloacetate + ADP + phosphate  (intracellular)
   Genes: YpsIP31758_2886 or YpsIP31758_2156
   KEGG R00352

10. acetyl-CoA:enzyme N6-(dihydrolipoyl)lysine S-acetyltransferase, EC 2.3.1.12
   dihydrolipoylprotein + acetyl-CoA(4-) ⇌ CoA + [Dihydrolipoyllysine-residue acetyltransferase] S-acetyldihydrolipoyllysine  (intracellular)
   Genes: YpsIP31758_3362 or YpsIP31758_0135 or YpsIP31758_3360 or YpsIP31758_3363
   KEGG R02569

11. pyruvate:ferredoxin 2-oxidoreductase (CoA-acetylating), EC 1.2.7.-, 1.2.7.1
   H(+) + CO(2) + reduced ferredoxin + acetyl-CoA(4-) ⇌ CoA + oxidized ferredoxin + pyruvate  (intracellular)
   Genes: YpsIP31758_0135 or YpsIP31758_2589 or YpsIP31758_3360 or YpsIP31758_3362 or YpsIP31758_3363 or YpsIP31758_1803 or MetaCyc_GH71_1848_MONOMER
   KEGG R01196

12. 2-oxoglutarate:ferredoxin oxidoreductase (decarboxylating), EC 1.2.7.3
   2 H(+) + CO(2) + 2 reduced ferredoxin + succinyl-CoA(5-) ⇌ CoA + 2 oxidized ferredoxin + 2-oxoglutarate  (intracellular)
   Genes: YpsIP31758_0135 or YpsIP31758_2880 or YpsIP31758_2881 or YpsIP31758_3360
   KEGG R01197

13. Isocitrate:NAD+ oxidoreductase (decarboxylating), EC 1.1.1.286, 1.1.1.41
   NAD(+) + isocitrate(3-) ⇌ NADH(2-) + CO(2) + 2-oxoglutarate  (intracellular)
   Genes: YpsIP31758_1615
   KEGG R00709

14. GTP:oxaloacetate carboxy-lyase (adding GTP;phosphoenolpyruvate-forming), EC 4.1.1.32
   H(+) + oxaloacetate + GTP ⇌ CO(2) + GDP(2-) + phosphoenolpyruvate  (intracellular)
   Genes: YpsIP31758_0125 or YpsIP31758_3978
   KEGG R00431

15. ITP:oxaloacetate carboxy-lyase (adding ITP; phosphoenolpyruvate-forming), EC 4.1.1.32, 4.1.1.49
   H(+) + CO(2) + phosphoenolpyruvate + IDP ⇌ ITP(3-) + oxaloacetate  (intracellular)
   Genes: YpsIP31758_0125 or YpsIP31758_3978
   KEGG R00726

16. Succinate:CoA ligase (IDP-forming), EC 6.2.1.4
   H(+) + phosphate + IDP + succinyl-CoA(5-) ⇌ CoA + succinate(2-) + ITP(3-)  (intracellular)
   Genes: YpsIP31758_2878 or YpsIP31758_2879
   KEGG R00727

17. Succinate:CoA ligase (ADP-forming), EC 6.2.1.4, 6.2.1.5
   ADP + phosphate + succinyl-CoA(5-) ⇌ CoA + succinate(2-) + ATP  (intracellular)
   Genes: YpsIP31758_2878 or YpsIP31758_2879
   KEGG R00405

18. Succinate:CoA ligase (GDP-forming), EC 6.2.1.4
   H(+) + CoA + succinate(2-) + GTP ⇌ GDP(2-) + phosphate + succinyl-CoA(5-)  (intracellular)
   Genes: YpsIP31758_2878 or YpsIP31758_2879
   KEGG R00432

19. succinyl-CoA:enzyme N6-(dihydrolipoyl)lysine S-succinyltransferase, EC 2.3.1.61
   dihydrolipoylprotein + succinyl-CoA(5-) ⇌ CoA + [Dihydrolipoyllysine-residue succinyltransferase] S-succinyldihydrolipoyllysine  (intracellular)
   Genes: YpsIP31758_2880 or YpsIP31758_0135 or YpsIP31758_2881 or YpsIP31758_3360
   KEGG R02570

20. Succinate:ubiquinone oxidoreductase, EC 1.3.5.1
   succinate(2-) + Ubiquinone ⇌ Ubiquinol + fumarate(2-)  (intracellular)
   Genes: YpsIP31758_2882 or YpsIP31758_2883 or YpsIP31758_2884 or YpsIP31758_2885 or YpsIP31758_3667 or YpsIP31758_3668 or YpsIP31758_3669 or YpsIP31758_3670
   KEGG R02164

21. (S)-malate hydro-lyase (fumarate-forming), EC 4.2.1.2
   H2O + fumarate(2-) ⇌ (S)-malate  (intracellular)
   Genes: YpsIP31758_1873 or YpsIP31758_3271 or MetaCyc_GH71_1918_MONOMER or MetaCyc_GH71_3359_MONOMER
   KEGG R01082

22. (S)-malate:NAD+ oxidoreductase, EC 1.1.1.299, 1.1.1.37, 1.1.1.38
   H(+) + NADH(2-) + oxaloacetate ⇌ NAD(+) + (S)-malate  (intracellular)
   Genes: YpsIP31758_3616 or MetaCyc_GH71_3710_MONOMER
   KEGG R00342

23. enzyme N6-(dihydrolipoyl)lysine:NAD+ oxidoreductase, EC 1.8.1.4
   H(+) + NADH(2-) + Enzyme N6-(lipoyl)lysine ⇌ dihydrolipoylprotein + NAD(+)  (intracellular)
   Genes: YpsIP31758_0135 or YpsIP31758_3360 or YpsIP31758_2880 or YpsIP31758_2881 or YpsIP31758_3362 or YpsIP31758_3363
   KEGG R07618

24. Isocitrate:NADP+ oxidoreductase, EC 1.1.1.42
   H(+) + oxalatosuccinate(3-) + NADPH ⇌ NADP(+) + isocitrate(3-)  (intracellular)
   Genes: YpsIP31758_1615
   KEGG R01899

25. isocitrate hydro-lyase (cis-aconitate-forming), EC 4.2.1.3
   H2O + cis-aconitate(3-) ⇌ isocitrate(3-)  (intracellular)
   Genes: YpsIP31758_1920 or YpsIP31758_3359
   KEGG R01900

Genes: YpsIP31758_3363, YpsIP31758_0154, YpsIP31758_0155, YpsIP31758_1838, YpsIP31758_1839, YpsIP31758_3400, YpsIP31758_3401, YpsIP31758_0135, YpsIP31758_3360, YpsIP31758_3362, MetaCyc_GH71_2677_MONOMER, MetaCyc_GH71_3451_MONOMER, YpsIP31758_2880, YpsIP31758_2881, YpsIP31758_3978, YpsIP31758_0125, MetaCyc_GH71_4083_MONOMER, YpsIP31758_2878, YpsIP31758_2879, YpsIP31758_1615, MetaCyc_GH71_1655_MONOMER, YpsIP31758_1873, YpsIP31758_3271, MetaCyc_GH71_1918_MONOMER, MetaCyc_GH71_3359_MONOMER, YpsIP31758_1920, YpsIP31758_3359, MetaCyc_GH71_1965_MONOMER, MetaCyc_GH71_3447_MONOMER, YpsIP31758_2886, YpsIP31758_2156, MetaCyc_GH71_2957_MONOMER, YpsIP31758_3616, MetaCyc_GH71_3710_MONOMER, YpsIP31758_2589, YpsIP31758_1803, MetaCyc_GH71_1848_MONOMER, YpsIP31758_2882, YpsIP31758_2883, YpsIP31758_2884, YpsIP31758_2885, YpsIP31758_3667, YpsIP31758_3668, YpsIP31758_3669, YpsIP31758_3670